De Novo Triacylglycerol Biosynthesis TG(22:2(13Z,16Z)/22:5(7Z,10Z,13Z,16Z,19Z)/22:6(4Z,7Z,10Z,13Z,16Z,19Z)) (SMP0092360, PW093381)

Organism: Rattus norvegicus
Category: Metabolic

Summary
A triglyceride (TG, triacylglycerol, TAG, or triacylglyceride) is an ester derived from glycerol and three fatty acids. Triglycerides are the main constituents of body fat in humans and other animals, as well as vegetable fat. They are also present in the blood to enable the bidirectional transference of adipose fat and blood glucose from the liver, and are a major component of human skin oils (Wikipedia). De novo biosynthesis of triglycerides is also known as the phosphatidic acid pathway, and it is mainly associated with the liver and adipose tissue. All membrane-localized enzymes are coloured dark green in the image. First, dihydroxyacetone phosphate (or glycerone phosphate) from glycolysis is used by the cytosolic enzyme glycerol-3-phosphate dehydrogenase [NAD(+)] to synthesize sn-glycerol 3-phosphate. Second, the mitochondrial outer membrane enzyme glycerol-3-phosphate acyltransferase esterifies an acyl-group to the sn-1 position of sn-glycerol 3-phosphate to form 1-acyl-sn-glycerol 3-phosphate (lysophosphatidic acid or LPA). The next three steps are localized to the endoplasmic reticulum membrane. The enzyme 1-acyl-sn-glycerol-3-phosphate acyltransferase converts LPA into phosphatidic acid (1,2-diacyl-sn-glycerol 3-phosphate) by esterifying an acyl-group to the sn-2 position of the glycerol backbone. Next, magnesium-dependent phosphatidate phosphatase catalyzes the conversion of phosphatidic acid into diacylglycerol. Last, the enzyme diacylglycerol O-acyltransferase synthesizes triacylglycerol from diacylglycerol and a fatty acyl-CoA.

Reactions
1. NADH + Dihydroxyacetone phosphate + Hydrogen Ion => NAD + Glycerol 3-phosphate; enzyme: Glycerol-3-phosphate dehydrogenase [NAD(+)], cytoplasmic (Gpd1l)
2. Docosadienoyl-CoA + Glycerol 3-phosphate => Coenzyme A + LPA(22:2(13Z,16Z)/0:0); enzyme: Glycerol-3-phosphate acyltransferase 2, mitochondrial (Gpat2)
3. Transport: LPA(22:2(13Z,16Z)/0:0) [Mitochondrial Outer Membrane] => LPA(22:2(13Z,16Z)/0:0) [Endoplasmic Reticulum Membrane]
4. Clupanodonoyl-CoA + LPA(22:2(13Z,16Z)/0:0) => Coenzyme A + PA(22:2(13Z,16Z)/22:5(7Z,10Z,13Z,16Z,19Z)); enzyme: 1-acylglycerol-3-phosphate O-acyltransferase 1
5. Water + PA(22:2(13Z,16Z)/22:5(7Z,10Z,13Z,16Z,19Z)) => DG(22:2(13Z,16Z)/22:5(7Z,10Z,13Z,16Z,19Z)/0:0) + Phosphate; enzyme: Lipin 2
6. Docosahexaenoyl-CoA + DG(22:2(13Z,16Z)/22:5(7Z,10Z,13Z,16Z,19Z)/0:0) => Coenzyme A + TG(22:2(13Z,16Z)/22:5(7Z,10Z,13Z,16Z,19Z)/22:6(4Z,7Z,10Z,13Z,16Z,19Z)); enzyme: Diacylglycerol O-acyltransferase (Dgat1)

Linked pathways
Glycolysis via Dihydroxyacetone phosphate

Proteins
Glycerol-3-phosphate dehydrogenase [NAD(+)] (Gpd1l, D3ZAP9); Glycerol-3-phosphate acyltransferase 2, mitochondrial (Gpat2, D3ZI76); 1-acylglycerol-3-phosphate O-acyltransferase 1; Lipin 2; Diacylglycerol O-acyltransferase 1 (Dgat1, Q9ERM3)

Metabolites
Clupanodonoyl-CoA; Coenzyme A; DG(22:2(13Z,16Z)/22:5(7Z,10Z,13Z,16Z,19Z)/0:0); Dihydroxyacetone phosphate; Docosadienoyl-CoA; Docosahexaenoyl-CoA; Glycerol 3-phosphate; Hydrogen Ion; LPA(22:2(13Z,16Z)/0:0); NAD; NADH; PA(22:2(13Z,16Z)/22:5(7Z,10Z,13Z,16Z,19Z)); Phosphate; TG(22:2(13Z,16Z)/22:5(7Z,10Z,13Z,16Z,19Z)/22:6(4Z,7Z,10Z,13Z,16Z,19Z)); Water